Cardiolipin Biosynthesis CL(i-13:0/i-21:0/i-21:0/i-21:0) (SMP0060127, PW061075)

Organism: Homo sapiens
Category: Disease

Reactions:
1. NADH + Dihydroxyacetone phosphate + Hydrogen Ion => NAD + Glycerol 3-phosphate; enzyme: Glycerol-3-phosphate dehydrogenase [NAD(+)], cytoplasmic (GPD1)
2. Isotridecanoyl-CoA + Glycerol 3-phosphate => Coenzyme A + LPA(i-13:0/0:0); enzyme: Glycerol-3-phosphate acyltransferase 1, mitochondrial (GPAM)
3. LPA(i-13:0/0:0) + Isoheneicosanoyl-CoA => Coenzyme A + PA(i-13:0/i-21:0); enzyme: 1-acyl-sn-glycerol-3-phosphate acyltransferase epsilon (AGPAT5)
4. Cytidine triphosphate + PA(i-13:0/i-21:0) => CDP-DG(i-13:0/i-21:0) + Pyrophosphate; enzyme: Phosphatidate cytidylyltransferase 2 (CDS2); EC 2.7.7.41
5. CDP-DG(i-13:0/i-21:0) + Glycerol 3-phosphate => Cytidine monophosphate + PGP(i-13:0/i-21:0); enzyme: CDP-diacylglycerol--glycerol-3-phosphate 3-phosphatidyltransferase, mitochondrial (PGS1); EC 2.7.8.5
6. PGP(i-13:0/i-21:0) + Water => PG(i-13:0/i-21:0) + Phosphate; enzyme: Phosphatidylglycerophosphatase and protein-tyrosine phosphatase 1 (PTPMT1)
7. CDP-DG(i-21:0/i-21:0) + PG(i-13:0/i-21:0) => Cytidine monophosphate + CL(i-13:0/i-21:0/i-21:0/i-21:0); enzyme: Cardiolipin synthase (CRLS1)

Linked pathways:
Glycolysis via Dihydroxyacetone phosphate

Proteins:
Phosphatidate cytidylyltransferase 2 (CDS2, O95674); Cardiolipin synthase (CRLS1, Q9UJA2); CDP-diacylglycerol--glycerol-3-phosphate 3-phosphatidyltransferase, mitochondrial (PGS1, Q32NB8); Glycerol-3-phosphate acyltransferase 1, mitochondrial (GPAM, Q9HCL2); Glycerol-3-phosphate dehydrogenase [NAD(+)], cytoplasmic (GPD1, P21695); Phosphatidylglycerophosphatase and protein-tyrosine phosphatase 1 (PTPMT1, Q8WUK0); 1-acyl-sn-glycerol-3-phosphate acyltransferase epsilon (AGPAT5, Q9NUQ2)

Metabolites:
CDP-DG(i-13:0/i-21:0); CDP-DG(i-21:0/i-21:0); CL(i-13:0/i-21:0/i-21:0/i-21:0); Coenzyme A; Cytidine monophosphate; Cytidine triphosphate; Dihydroxyacetone phosphate; Glycerol 3-phosphate; Hydrogen Ion; Isoheneicosanoyl-CoA; Isotridecanoyl-CoA; LPA(i-13:0/0:0); NAD; NADH; PA(i-13:0/i-21:0); PG(i-13:0/i-21:0); PGP(i-13:0/i-21:0); Phosphate; Pyrophosphate; Water

Summary:
Cardiolipin (CL) is an important component of the inner mitochondrial membrane where it constitutes about 20% of the total lipid composition. It is essential for the optimal function of numerous enzymes that are involved in mitochondrial energy metabolism. (Wikipedia) Cardiolipin biosynthesis occurs mainly in the mitochondria, but there also exists an alternative synthesis route for CDP-diacylglycerol that takes place in the endoplasmic reticulum. This second route may supplement this pathway. All membrane-localized enzymes are coloured dark green in the image. First, dihydroxyacetone phosphate (or glycerone phosphate) from glycolysis is used by the cytosolic enzyme glycerol-3-phosphate dehydrogenase [NAD(+)] to synthesize sn-glycerol 3-phosphate. Second, the mitochondrial outer membrane enzyme glycerol-3-phosphate acyltransferase esterifies an acyl-group to the sn-1 position of sn-glycerol 3-phosphate to form 1-acyl-sn-glycerol 3-phosphate (lysophosphatidic acid or LPA). Third, the enzyme 1-acyl-sn-glycerol-3-phosphate acyltransferase converts LPA into phosphatidic acid (PA or 1,2-diacyl-sn-glycerol 3-phosphate) by esterifying an acyl-group to the sn-2 position of the glycerol backbone. PA is then transferred to the inner mitochondrial membrane to continue cardiolipin synthesis. Fourth, magnesium-dependent phosphatidate cytidylyltransferase catalyzes the conversion of PA into CDP-diacylglycerol. Fifth, CDP-diacylglycerol--glycerol-3-phosphate 3-phosphatidyltransferase synthesizes phosphatidylglycerophosphate (PGP). Sixth, phosphatidylglycerophosphatase and protein-tyrosine phosphatase dephosphorylates PGP to form phosphatidylglycerol (PG). Last, cardiolipin synthase catalyzes the synthesis of cardiolipin by transferring a phosphatidyl group from a second CDP-diacylglycerol to PG. It requires a divalent metal cation cofactor. Newly synthesized cardiolipins undergo remodeling, a process carried out by the enzyme tafazzin. A mutated tafazzin gene disrupts this post-synthetic remodeling and causes Barth syndrome (BTHS), an X-linked human disease (PMID: 16973164). BTHS patients seem to lack acyl specificity and consequently, many potential cardiolipin species can exist (PMID: 16226238).

References:
PMID 16678169, PMID 21173190, PMID 22409430, PMID 18238778, PMID 16460752, PMID 24549054, PMID 7772607, PMID 14702039, PMID 17974005